One subsystem of Path2Models BMID000000141631, a genome-scale metabolic model of Rhizobium etli (strain CFN 42 / ATCC 51251): 17 reactions and 23 genes.
The model assigns no subsystems; reactions are grouped by the KEGG pathway of their KEGG reaction, so a group may be only a fragment of its pathway. Arrows are two-way because the pipeline did not curate directions.

reaction | equation | compartment | EC | gene rule | PMID
O3-acetyl-L-serine:hydrogen-sulfide 2-amino-2-carboxyethyltransferase | acetate + L-cysteine zwitterion <=> O-acetyl-L-serine zwitterion + hydrogen sulfide | intracellular | 2.5.1.47, 2.5.1.49, 2.5.1.65, 4.2.99.8 | RHE_CH00325 or RHE_CH01775 or MetaCyc_GJJ0_327_MONOMER | -
acetyl-CoA:L-serine O-acetyltransferase | CoA + O-acetyl-L-serine zwitterion <=> acetyl-CoA(4-) + L-serine | intracellular | 2.3.1.30 | RHE_CH01903 or RHE_CH03627 or MetaCyc_GJJ0_1914_MONOMER or MetaCyc_GJJ0_3644_MONOMER | -
O4-succinyl-L-homoserine:hydrogen sulfide S-(3-amino-3-carboxypropyl)transferase | O-succinyl-L-homoserinate(1-) + hydrogen sulfide <=> homocysteine zwitterion + succinate(2-) | intracellular | 2.5.1.-, 2.5.1.48, 4.2.99.9 | RHE_CH00522 or RHE_PE00244 | -
Taurine, 2-oxoglutarate:O2 oxidoreductase (sulfite-forming) | CO(2) + ammonioacetaldehyde + succinate(2-) + HSO(3)(-) <=> 2-oxoglutarate + taurine + dioxygen | intracellular | 1.14.11.17 | RHE_PE00352 or MetaCyc_GJJ0_5069_MONOMER | -
Sulfite:oxygen oxidoreductase | H2O + dioxygen + HSO(3)(-) <=> H(+) + hydrogen peroxide + sulfate | intracellular | 1.8.3.1 | MetaCyc_GJJ0_2971_MONOMER | -
ATP:sulfate adenylyltransferase | H(+) + ATP + sulfate <=> diphosphate(3-) + adenosine 5'-phosphosulfate | intracellular | 2.7.7.4 | RHE_CH01130 or RHE_CH01131 or MetaCyc_GJJ0_1139_MONOMER or MetaCyc_GJJ0_1140_MONOMER | -
3'-Phospho-5'-adenylyl sulfate 3'-phosphohydrolase | H2O + 3'-phosphoadenosine-5'-phosphosulfate <=> adenosine 5'-phosphosulfate + phosphate | intracellular | 3.1.3.7 | RHE_CH03327 | -
ATP:adenylylsulfate 3'-phosphotransferase | H(+) + 3'-phosphoadenosine-5'-phosphosulfate + ADP <=> adenosine 5'-phosphosulfate + ATP | intracellular | 2.7.1.25 | RHE_CH03327 or MetaCyc_GJJ0_1139_MONOMER | -
ADP:sulfate adenylyltransferase | H(+) + sulfate + ADP <=> adenosine 5'-phosphosulfate + phosphate | intracellular | 2.7.7.5 | RHE_CH01130 or RHE_CH01131 | -
Adenylylsulfate sulfohydrolase | H2O + adenosine 5'-phosphosulfate <=> 2 H(+) + AMP + sulfate | intracellular | 3.6.2.1 | RHE_CH01130 or RHE_CH01131 | -
alkanesulfonate, reduced-FMN:oxygen oxidoreductase | 2 H(+) + H2O + aldehyde + flavin mononucleotide + HSO(3)(-) <=> FMNH2 + dioxygen + an alkanesulfonate | intracellular | 1.14.14.5 | MetaCyc_GJJ0_2443_MONOMER | -
hydrogen-sulfide:NADP+ oxidoreductase | 3 H2O + 3 NADP(+) + hydrogen sulfide <=> 3 H(+) + 3 NADPH + HSO(3)(-) | intracellular | 1.8.1.2, 1.8.2.2 | RHE_CH01960 | -
adenosine 3',5'-bisphosphate,sulfite:oxidized-thioredoxin oxidoreductase (3'-phosphoadenosine-5'-phosphosulfate -forming) | H(+) + thioredoxin disulfide + adenosine 3',5'-bisphosphate + HSO(3)(-) <=> thioredoxin + 3'-phosphoadenosine-5'-phosphosulfate | intracellular | 1.8.4.8 | RHE_CH01132 or MetaCyc_GJJ0_1141_MONOMER | -
Hydrogen-sulfide:ferredoxin oxidoreductase | 8 H(+) + 3 reduced ferredoxin + HSO(3)(-) <=> 3 oxidized ferredoxin + 3 H2O + hydrogen sulfide | intracellular | 1.8.7.1 | RHE_CH01960 | -
hydrogen-sulfide:acceptor oxidoreductase | 3 H2O + hydrogen sulfide + an oxidized electron acceptor <=> 6 H(+) + AH2 + HSO(3)(-) | intracellular | 1.8.99.1 | RHE_CH01960 | -
thiosulfate:cyanide sulfurtranserase | H(+) + hydrogen cyanide + trioxidosulfanidosulfate(1-) <=> H(+) + isothiocyanic acid + HSO(3)(-) | intracellular | 2.8.1.1 | MetaCyc_GJJ0_1784_MONOMER | -
Succinyl-CoA:L-homoserine O-succinyltransferase | CoA + O-succinyl-L-homoserinate(1-) <=> L-homoserine zwitterion + succinyl-CoA(5-) | intracellular | 2.3.1.46 | RHE_CH04033 | -

Subsystem: Sulfur metabolism